# Cardiolipin Biosynthesis CL(12:0/15:0/16:0/23:1(9Z)) (SMP0006063, PW006861)

Organism: Saccharomyces cerevisiae
Category: Metabolite Pathway / Metabolic

## Summary
The biosynthesis of cardiolipin (CL) begins in the endoplasmic reticulum. Glycerone phosphate interacts with an NADPH resulting in the release of NADP and glycerol 3-phosphate. Glycerol 3-phosphate reacts with glycerol-3-phosphate O-acyltransferase resulting in the release of 1-acyl-sn-glycerol 3-phosphate (lysophosphatidic acid or LysoPA). The resulting compound reacts with an acyl-CoA via lysophosphatidate acyltransferase, resulting in the release of a phosphatidic acid (PA or 1,2-diacyl-sn-glycerol 3-phosphate). Phosphatidic acid is transported to the mitochondrial outer membrane. Once in, it gets transported into the mitochondrial inner membrane. The phosphatidic acid reacts with cytidine triphosphate through a phosphatidate cytidyltransferase resulting in the release of a CDP-diacylglycerol (CDP-DG). The resulting compound reacts with a glycerol 3-phosphate through a CDP-diacylglycerol-glycerol-3-phosphate 3-phosphatidyltransferase resulting in the release of cytidine monophosphate and phosphatidylglycerophosphate (PGP). PGP reacts with phosphatidylglycerophosphatase GEP4 resulting in the release of phosphatidylglycerol (PG). PG reacts with a CDP-DG through a cardiolipin synthase resulting in the release of CL and cytidine monophosphate. Cardiolipin remodelling begins with the removal of an acyl chain to form 1-monolysocardiolipin (1-MLCL) via the lipase Cld1p. This is followed by the enzyme Taz1p transferring an acyl chain from a phospholipid (e.g. phosphatidylcholine) to reform cardiolipin.

## Proteins
Glycerol-3-phosphate O-acyltransferase 2 (GPT2, P36148); Glycerol-3-phosphate O-acyltransferase 1 (SCT1, P32784); acyl-CoA:lyso-phospholipid acyltransferase (ALE1, Q08548); Probable 1-acyl-sn-glycerol-3-phosphate acyltransferase (SLC1, P33333); Lipase 4 (TGL4, P36165); Lysophosphatidic acid:oleoyl-CoA acyltransferase 1 (LOA1, Q06508); Lipase 5 (TGL5, Q12043); CDP-diacylglycerol--glycerol-3-phosphate 3-phosphatidyltransferase (PGS1, P25578); Phosphatidate cytidylyltransferase, mitochondrial (TAM41, P53230); Phosphatidylglycerophosphatase GEP4, mitochondrial (GEP4, P38812); Protein UPS1, mitochondrial (UPS1, Q05776); Mitochondrial distribution and morphology protein 34 (MDM34, P53083); Phosphatidate cytidylyltransferase (CDS1, P38221); Mitochondrial distribution and morphology protein 35 (MDM35, O60200); Maintenance of mitochondrial morphology protein 1 (MMM1, P41800); Mitochondrial distribution and morphology protein 10 (MDM10, P18409); Mitochondrial distribution and morphology protein 12 (MDM12, Q92328); Cardiolipin synthase (CMP-forming) (CRD1, Q07560); lipase Cldp1 (CENPK1137D_3078, N1P9W4); transacylase Taz1p (CENPK1137D_1833, N1NWI7)

## Metabolites
(2E)-Hexadecenoyl-CoA; 1-MLCL(0:0/12:0/15:0/16:0); 1-palmitoylglycerol 3-phosphate; 2-MLCL(12:0/15:0/16:0/0:0); CDP-DG(12:0/15:0); CDP-DG(16:0/23:1(9Z)); CL(12:0/15:0/16:0/23:1(9Z)); Coenzyme A; Cytidine monophosphate; Cytidine triphosphate; Glycerol 3-phosphate; Glycerone phosphate; Hydrogen Ion; NADP; NADPH; PA(12:0/15:0); PG(16:0/16:0); PGP(16:0/16:0); Palmityl-CoA; Phosphate; Pyrophosphate; Water

## Steps
1. Hydrogen Ion + Glycerone phosphate + NADPH => NADP + Glycerol 3-phosphate
2. (2E)-Hexadecenoyl-CoA + Glycerol 3-phosphate => Coenzyme A + 1-palmitoylglycerol 3-phosphate; enzyme: Glycerol-3-phosphate O-acyltransferase (GPT2, SCT1)
3. Palmityl-CoA + 1-palmitoylglycerol 3-phosphate => Coenzyme A + PA(12:0/15:0); enzyme: oleoyl-CoA: lysophosphatidate acyltransferase (LOA1, ALE1, TGL4, SLC1, TGL5)
4. Transport: PA(12:0/15:0) [Mitochondrial Outer Membrane] => PA(12:0/15:0) [Inner Membrane]; transporter: Ups1/Mdm35p heterodimer (UPS1, MDM35)
5. Transport: PA(12:0/15:0) [Endoplasmic Reticulum] => PA(12:0/15:0) [Mitochondrial Outer Membrane]; transporter: ERMES COMPLEX (MMM1, MDM12, MDM10, MDM34)
6. Cytidine triphosphate + Hydrogen Ion + PA(12:0/15:0) => CDP-DG(12:0/15:0) + Pyrophosphate; enzyme: Phosphatidate cytidylyltransferase (CDS1, TAM41); EC 2.7.7.41
7. CDP-DG(12:0/15:0) + Glycerol 3-phosphate => Cytidine monophosphate + PGP(16:0/16:0) + Hydrogen Ion; enzyme: CDP-diacylglycerol--glycerol-3-phosphate 3-phosphatidyltransferase (PGS1); EC 2.7.8.5
8. Water + PGP(16:0/16:0) => PG(16:0/16:0) + Phosphate; enzyme: Phosphatidylglycerophosphatase GEP4, mitochondrial (GEP4); EC 3.1.3.27
9. PG(16:0/16:0) + CDP-DG(16:0/23:1(9Z)) => Cytidine monophosphate + Hydrogen Ion + CL(12:0/15:0/16:0/23:1(9Z)); enzyme: Cardiolipin synthase (CMP-forming) (CRD1); EC 2.7.8.41
10. CL(12:0/15:0/16:0/23:1(9Z)) => CL(12:0/15:0/16:0/23:1(9Z)) (the change is not specified)
11. CL(12:0/15:0/16:0/23:1(9Z)) => 1-MLCL(0:0/12:0/15:0/16:0); enzyme: lipase Cldp1 (CENPK1137D_3078)
12. 1-MLCL(0:0/12:0/15:0/16:0) => 2-MLCL(12:0/15:0/16:0/0:0)
13. 2-MLCL(12:0/15:0/16:0/0:0) => 2-MLCL(12:0/15:0/16:0/0:0) (the change is not specified)
14. 2-MLCL(12:0/15:0/16:0/0:0) => CL(12:0/15:0/16:0/23:1(9Z)); enzyme: transacylase Taz1p (CENPK1137D_1833)

## References
PMID 8196651, PMID 7961476, PMID 15210723, PMID 7476212, PMID 8789261, PMID 9169874, PMID 11544256, PMID 8196765, PMID 24374639, PMID 7608137, PMID 1332308, PMID 8972579, PMID 8203164